R_gnavus (DriesClose/Validation-PaRMMoSaHN): D-arabinose degradation I
Organism: an organism or community that the file does not name
7 reactions and 5 genes.

1. glycolaldehyde:NAD+ oxidoreductase (rxn00979_c0), EC 1.2.1.21
   H2O + NAD + Glycolaldehyde ⇌ 2 H+ + NADH + Glycolate  (cytosol)
   KEGG R01333; MetaNetX MNXR100060

2. D-arabinose aldose-ketose-isomerase (rxn01152_c0), EC 5.3.1.3
   D-Arabinose ⇌ D-Ribulose  (cytosol)
   Genes: BPNJPA_12230
   KEGG R01577; MetaNetX MNXR95909

3. L-fucose aldose-ketose-isomerase (rxn02263_c0), EC 5.3.1.25
   L-Fucose ⇌ L-Fuculose  (cytosol)
   Genes: BPNJPA_12230
   KEGG R03163; MetaNetX MNXR107994

4. ATP:L-fuculose 1-phosphotransferase (rxn02319_c0), EC 2.7.1.51
   ATP + L-Fuculose → H+ + ADP + L-Fuculose1-phosphate  (cytosol)
   Genes: BPNJPA_00220 or BPNJPA_12235 or BPNJPA_12600
   KEGG R03241; MetaNetX MNXR99469

5. L-Fuculose-1-phosphate lactaldehyde-lyase (rxn01620_c0), EC 4.1.2.17
   L-Fuculose1-phosphate ⇌ Glycerone-phosphate + L-Lactaldehyde  (cytosol)
   Genes: BPNJPA_12540
   KEGG R02262; MetaNetX MNXR99470

6. (S)-lactaldehyde:NAD+ oxidoreductase (rxn01053_c0), EC 1.2.1.21
   H2O + NAD + L-Lactaldehyde → 2 H+ + NADH + L-Lactate  (cytosol)
   KEGG R01446; MetaNetX MNXR101018

7. D-arabinose aldose-ketose-isomerase (rxn15227_c0), EC 5.3.1.3
   D-Arabinose ⇌ alpha-D-Ribulose  (cytosol)
   Genes: BPNJPA_12230